One subsystem of AGORA2 Acinetobacter calcoaceticus TG19588, a genome-scale metabolic model of Acinetobacter calcoaceticus TG19588, version 2.01: 8 reactions and 11 genes.

- H2O + 1-phosphatidyl-1D-myo-inositol 3,4-bisphosphate(5-) -> 1-phosphatidyl-1D-myo-inositol 3-phosphate(3-) + phosphate in the cytosol. 1-Phosphatidyl-1D-Myo-Inositol-3, 4-Bisphosphate 4-Phosphohydrolase (EC 3.1.3.66), encoded by B790_RS0102265.
- ATP + 1D-myo-inositol 1,4,5-trisphosphate(6-) -> ADP + H+ + 1D-myo-inositol 1,3,4,5-tetrakisphosphate(8-) in the cytosol. Inositol-1, 4, 5-Trisphosphate 3-Kinase, encoded by B790_RS0102460 or lpxK.
- H2O + 1D-myo-inositol 1-phosphate(2-) -> myo-inositol + phosphate in the cytosol. Myo-Inositol 1-Phosphatase (EC 3.1.3.25), encoded by B790_RS0114330.
- H2O + 1D-myo-Inositol 3,4-bisphosphate -> 1D-myo-inositol 3-phosphate(2-) + phosphate in the cytosol. Inositol-3, 4-Bisphosphate 4-Phosphatase (EC 3.1.3.66), encoded by B790_RS0102265.
- H2O + 1D-myo-inositol 3-phosphate(2-) -> myo-inositol + phosphate in the cytosol. Myo-Inositol 3-Phosphatase (EC 3.1.3.25), encoded by B790_RS0114330.
- H2O + 1D-myo-inositol 4-phosphate(2-) -> myo-inositol + phosphate in the cytosol. Myo-Inositol 4-Phosphatase (EC 3.1.3.25), encoded by B790_RS0114330.
- H2O + myo-inositol hexakisphosphate(12-) <-> myo-inositol 1,3,4,5,6-pentakisphosphate(10-) + phosphate in the cytosol. myo-Inositol-hexakisphosphate 6-phosphohydrolase, encoded by B790_RS0111275 or B790_RS0115875 or B790_RS0117300 or B790_RS0112825 or B790_RS0113985 or thrH.
- ATP + 1-phosphatidyl-1D-myo-inositol 4-phosphate(3-) <-> ADP + H+ + phosphatidylinositol 4,5-bisphosphate in the cytosol. ATP:1-phosphatidyl-1D-myo-inositol-4-phosphate 5-phosphotransferase, encoded by WP_017390111.1.

Subsystem: Inositol phosphate metabolism